Galactose metabolism in Campylobacter coli 1148
Subsystem of AGORA2 Campylobacter coli 1148, a genome-scale metabolic model of Campylobacter coli 1148, version 2.01. It holds 4 reactions and 11 genes.

- 2-Dehydro-3-deoxy-D-galactonate 6-phosphate <=> Glyceraldehyde 3-phosphate + Pyruvate in the cytosol. 2-dehydro-3-deoxy-6-phosphogalactonate aldolase (EC 4.1.2.21), encoded by CCO25_RS08230 or WP_002804921.1 or WP_002778248.1 or dba [WP_002779270.1].
- D-Glucose 1-phosphate + H+ + UTP <=> Diphosphate + UDPglucose in the cytosol. UTP-Glucose-1-Phosphate Uridylyltransferase (EC 2.7.7.9), encoded by CCO25_RS06300 or galU [WP_002779506.1].
- UDPglucose <=> UDP-D-galactose(2-) in the cytosol. UDPglucose 4-Epimerase (EC 5.1.3.2), encoded by WP_002777216.1 or CCO25_RS08575 or WP_002808662.1 or CCO25_RS03910.
- 1,4-Lactone + H2O <=> 4-Hydroxyacid + H+ in the cytosol. 1,4-Lactone hydroxyacylhydrolase, encoded by WP_002799797.1.

Genes: CCO25_RS08230, WP_002804921.1, WP_002778248.1, dba, CCO25_RS06300, galU, WP_002799797.1, WP_002777216.1, CCO25_RS08575, WP_002808662.1, CCO25_RS03910